One subsystem of 28133.90 (emmamglass/PATHGENN), a genome-scale metabolic model of Prevotella nigrescens: 57 reactions and 49 genes.
The model file names no subsystems; reactions are grouped by the subsystem or pathway that their identifiers have in BiGG, VMH, KEGG or MetaCyc, so a group may be only a fragment of its pathway.
Gene identifiers with a prefix, such as comm:GN303_02830, appear to be sequence matches in KEGG and can belong to other species.

- NADP + Hydracrylic acid <-> NADPH + 3-Oxopropanoate + H+ in the cytosol. 3-Hydroxypropionate:Nadp+ Oxidoreductase (EC 1.1.1.-, 1.1.1.298), encoded by comm:GN303_02830 or pit:PIN17_0329.
- 2',3'-Cyclic UMP + H2O <-> 3'-UMP + H+ in the cytosol. 2',3'-Cyclic UMP 3'-nucleotidohydrolase (EC 3.1.4.16), encoded by pit:PIN17_A1181.
- H2O + 3'-UMP -> Uridine + Phosphate in the cytosol. 3'-nucleotidase (3'-UMP) (EC 3.1.3.6), encoded by pit:PIN17_A1181.
- ITP + Uridine <-> H+ + IDP + UMP in the cytosol. ITP:uridine 5'-phosphotransferase (EC 2.7.1.48), encoded by pit:PIN17_A1417 or pit:PIN17_A0639.
- ITP + Cytidine <-> CMP + H+ + IDP in the cytosol. ITP:cytidine 5'-phosphotransferase (EC 2.7.1.48), encoded by pit:PIN17_A1417 or pit:PIN17_A0639.
- H2O + UMP -> Phosphate + Uridine in the cytosol. Rxnqt-4150 (EC 3.1.3.5), encoded by dun:FDZ78_08885 or pdn:HMPREF9137_1223 or ble:BleG1_3371 or pit:PIN17_A1035 or afs:AFR_42125 or pit:PIN17_A0110 or gav:C5O27_18825.
- Uridine + dUTP <-> dUDP + H+ + UMP in the cytosol. dUTP:uridine 5'-phosphotransferase (EC 2.7.1.48), encoded by pit:PIN17_A1417 or pit:PIN17_A0639.
- dGTP + Uridine <-> H+ + UMP + dGDP in the cytosol. dGTP:uridine 5'-phosphotransferase (EC 2.7.1.48), encoded by pit:PIN17_A1417 or pit:PIN17_A0639.
- GTP + Uridine <-> GDP + H+ + UMP in the cytosol. GTP:uridine 5'-phosphotransferase (EC 2.7.1.48), encoded by pit:PIN17_A1417 or pit:PIN17_A0639.
- UTP + Uridine <-> UDP + H+ + UMP in the cytosol. UTP:uridine 5'-phosphotransferase (EC 2.7.1.48), encoded by pit:PIN17_A1417 or pit:PIN17_A0639.
- Uridine + dCTP <-> H+ + UMP + dCDP in the cytosol. dCTP:uridine 5'-phosphotransferase (EC 2.7.1.48), encoded by pit:PIN17_A1417 or pit:PIN17_A0639.
- Uridine + TTP <-> H+ + UMP + dTDP in the cytosol. dTTP:uridine 5'-phosphotransferase (EC 2.7.1.48), encoded by pit:PIN17_A1417 or pit:PIN17_A0639.
- ATP + Uridine <-> ADP + H+ + UMP in the cytosol. ATP:uridine 5'-phosphotransferase (EC 2.7.1.48), encoded by pit:PIN17_A1417 or pit:PIN17_A0639.
- dATP + Uridine <-> H+ + UMP + dADP in the cytosol. dATP:uridine 5'-phosphotransferase (EC 2.7.1.48), encoded by pit:PIN17_A1417 or pit:PIN17_A0639.
- ATP + H+ + UMP <-> ADP + UDP in the cytosol. Ump Kinase (EC 2.7.4.14, 2.7.4.22, 2.7.4.4), encoded by pit:PIN17_0228 or anr:Ana3638_08375 or pit:PIN17_A1946.
- dATP + Cytidine <-> CMP + H+ + dADP in the cytosol. dATP:cytidine 5'-phosphotransferase (EC 2.7.1.48), encoded by pit:PIN17_A1417 or pit:PIN17_A0639.
- TTP + Cytidine <-> dTDP + CMP + H+ in the cytosol. dTTP:cytidine 5'-phosphotransferase (EC 2.7.1.48), encoded by pit:PIN17_A1417 or pit:PIN17_A0639.
- dCTP + Cytidine <-> dCDP + CMP + H+ in the cytosol. dCTP:cytidine 5'-phosphotransferase (EC 2.7.1.48), encoded by pit:PIN17_A1417 or pit:PIN17_A0639.
- ATP + H+ + dCMP <-> ADP + dCDP in the cytosol. Cytidylate Kinase (EC 2.7.4.14, 2.7.4.25), encoded by pit:PIN17_0228 or anr:Ana3638_08375.
- CDP + trdrd <-> H2O + dCDP + trdox in the cytosol. 2'-Deoxycytidine diphosphate:oxidized-thioredoxin 2'-oxidoreductase (EC 1.17.4.1), encoded by pdn:HMPREF9137_0548 or pfus:ADJ77_10570.
- NADPH + H+ + trdox <-> NADP + trdrd in the cytosol. Thioredoxin Reductase (Nadph) (EC 1.6.4.5, 1.8.1.9), encoded by bge:BC1002_4916 or mkr:MKOR_10210 or tfa:BW733_11380 or taci:TDSAC_0959 or pit:PIN17_0291.
- UDP + trdrd <-> H2O + dUDP + trdox in the cytosol. 2'-Deoxyuridine 5'-diphosphate:oxidized-thioredoxin (EC 1.17.4.1), encoded by pdn:HMPREF9137_0548 or pfus:ADJ77_10570.
- dUTP + Cytidine <-> CMP + H+ + dUDP in the cytosol. dUTP:cytidine 5'-phosphotransferase (EC 2.7.1.48), encoded by pit:PIN17_A1417 or pit:PIN17_A0639.
- dGTP + Cytidine <-> CMP + H+ + dGDP in the cytosol. dGTP:cytidine 5'-phosphotransferase (EC 2.7.1.48), encoded by pit:PIN17_A1417 or pit:PIN17_A0639.
- H2O + H+ + Cytidine <-> NH3 + Uridine in the cytosol. Cytidine Deaminase (EC 3.5.4.5), encoded by pit:PIN17_A0347 or dau:Daud_2046.
- Phosphate + Uridine <-> Uracil + Ribose 1-phosphate in the cytosol. Uridine:Phosphate Alpha-D-Ribosyltransferase (EC 2.4.2.2, 2.4.2.3), encoded by pit:PIN17_A1470.
- Deoxyuridine + Phosphate <-> Uracil + deoxyribose-1-phosphate in the cytosol. deoxyuridine:orthophosphate 2-deoxy-D-ribosyltransferase (EC 2.4.2.1, 2.4.2.23, 2.4.2.3), encoded by pit:PIN17_A1802 or pit:PIN17_A1470.
- Uracil + PRPP -> PPi + H+ + UMP in the cytosol. UMP diphosphorylase (EC 2.4.2.9), encoded by pit:PIN17_A0307.
- 2',3'-Cyclic CMP + H2O <-> 3'-CMP + H+ in the cytosol. 2',3'-Cyclic CMP 3'-nucleotidohydrolase (EC 3.1.4.16), encoded by pit:PIN17_A1181.
- H2O + 3'-CMP -> Cytidine + Phosphate in the cytosol. 3'-nucleotidase (3'-cMP) (EC 3.1.3.6), encoded by pit:PIN17_A1181.
- UTP + Cytidine <-> UDP + CMP + H+ in the cytosol. UTP:cytidine 5'-phosphotransferase (EC 2.7.1.48), encoded by pit:PIN17_A1417 or pit:PIN17_A0639.
- ATP + Cytidine <-> ADP + CMP + H+ in the cytosol. ATP:cytidine 5'-phosphotransferase (EC 2.7.1.-, 2.7.1.213, 2.7.1.48), encoded by pit:PIN17_A1417 or pit:PIN17_A0639.
- GTP + Cytidine <-> GDP + CMP + H+ in the cytosol. GTP:cytidine 5'-phosphotransferase (EC 2.7.1.-, 2.7.1.48), encoded by pit:PIN17_A1417 or pit:PIN17_A0639.
- L-Glutamine + H2O + 2 ATP + H2CO3 -> Carbamoylphosphate + 2 ADP + Phosphate + L-Glutamate + 2 H+ in the cytosol. CARBPSYN-RXN (EC 6.3.5.5), encoded by pit:PIN17_A1327 or haxi:HAALTHF_04080n or pit:PIN17_A1328.
- L-Aspartate + Carbamoylphosphate -> Phosphate + H+ + N-Carbamoyl-L-aspartate in the cytosol. ASPCARBTRANS-RXN (EC 2.1.3.2), encoded by pit:PIN17_0072 or pit:PIN17_0071.
- N-Carbamoyl-L-aspartate + H+ <-> H2O + S-Dihydroorotate in the cytosol. Dihydroorotase (EC 3.5.2.3), encoded by pit:PIN17_0132.
- S-Dihydroorotate + NAD <-> NADH + Orotate + H+ in the cytosol. (S)-Dihydroorotate:Nad+ Oxidoreductase (EC 1.3.1.14, 1.3.3.2), encoded by tsu:Tresu_2513 or pit:PIN17_A1155.
- PPi + H+ + Orotidylic acid <-> PRPP + Orotate in the cytosol. OPRT (EC 2.4.2.10), encoded by pit:PIN17_A0589.
- O2 + S-Dihydroorotate -> H2O2 + Orotate in the cytosol. Dihydroorotate Dehydrogenase (Ambiguous) (EC 1.3.3.1, 1.3.98.1), encoded by ldb:Ldb1530.
- Orotidylic acid + H+ -> CO2 + UMP in the cytosol. ODCase (EC 4.1.1.23), encoded by pit:PIN17_A1653.
- UTP + H2O + ATP + L-Glutamine -> CTP + ADP + Phosphate + L-Glutamate + 2 H+ in the cytosol. CTP synthase (EC 6.3.4.2), encoded by pit:PIN17_A1791 or hhm:BN341_18130.
- ATP + NH3 + UTP -> ADP + Phosphate + CTP + 2 H+ in the cytosol. Utp:Ammonia Ligase (Adp-Forming) (EC 6.3.4.2), encoded by pit:PIN17_A1791 or hhm:BN341_18130.
- dUTP + H2O -> PPi + 2 H+ + dUMP in the cytosol. Dutp Pyrophosphatase (EC 3.6.1.19, 3.6.1.23), encoded by pit:PIN17_A0751 or pit:PIN17_A0553 or bun:Bun01g_36390.
- ATP + Deoxyuridine <-> dUMP + ADP + H+ in the cytosol. ATP:deoxyuridine 5'-phosphotransferase (EC 2.7.1.21), encoded by pit:PIN17_A1240.
- 5-10-Methylenetetrahydrofolate + dUMP -> Dihydrofolate + dTMP in the cytosol. 5,10-Methylenetetrahydrofolate:dUMP C-methyltransferase (EC 2.1.1.45), encoded by pit:PIN17_A1507.
- Thymidine + ATP <-> dTMP + ADP + H+ in the cytosol. ATP:thymidine 5'-phosphotransferase (EC 2.7.1.21), encoded by pit:PIN17_A1240.
- H2O + dTMP -> Phosphate + Thymidine in the cytosol. 5'-nucleotidase (dTMP) (EC 3.1.3.35, 3.1.3.5), encoded by dun:FDZ78_08885 or pdn:HMPREF9137_1223 or ble:BleG1_3371 or pit:PIN17_A1035 or afs:AFR_42125 or pit:PIN17_A0110 or gav:C5O27_18825.
- ATP + H+ + dTMP -> ADP + dTDP in the cytosol. ATP:dTMP phosphotransferase (EC 2.7.4.12, 2.7.4.13, 2.7.4.9), no gene assigned.
- H2O + dUMP -> Phosphate + Deoxyuridine in the cytosol. 5'-Nucleotidase (Dump) (EC 3.1.3.5), encoded by dun:FDZ78_08885 or pdn:HMPREF9137_1223 or ble:BleG1_3371 or pit:PIN17_A1035 or afs:AFR_42125 or pit:PIN17_A0110 or gav:C5O27_18825.
- H2O + H+ + Deoxycytidine <-> NH3 + Deoxyuridine in the cytosol. Deoxycytidine aminohydrolase (EC 3.5.4.14, 3.5.4.5), encoded by pit:PIN17_A0347 or dau:Daud_2046.
- H2O + H+ + dCMP <-> NH3 + dUMP in the cytosol. Dcmp Aminohydrolase (EC 3.5.4.12), encoded by pit:PIN17_A1313.
- H2O + CMP -> Phosphate + Cytidine in the cytosol. Cytidine-5'-Monophosphate Phosphohydrolase (EC 3.1.3.5, 3.1.3.91), encoded by dun:FDZ78_08885 or pdn:HMPREF9137_1223 or ble:BleG1_3371 or pit:PIN17_A1035 or afs:AFR_42125 or pit:PIN17_A0110 or gav:C5O27_18825.
- 5-Methylcytosine + H2O + H+ <-> Thymine + NH3 in the cytosol. 5-Methylcytosine aminohydrolase (EC 3.5.4.1), encoded by nma:NMA1129.
- Cytosine + H2O + H+ -> NH3 + Uracil in the cytosol. Cytosine aminohydrolase (EC 3.5.4.1), encoded by nma:NMA1129.
- ATP + CMP + H+ <-> ADP + CDP in the cytosol. Cytidylate Kinase (EC 2.7.4.14, 2.7.4.25), encoded by pit:PIN17_0228 or anr:Ana3638_08375.
- dCMP + H2O -> Deoxycytidine + Phosphate in the cytosol. 5'-Nucleotidase (Dcmp) (EC 3.1.3.-, 3.1.3.5), encoded by dun:FDZ78_08885 or pdn:HMPREF9137_1223 or ble:BleG1_3371 or pit:PIN17_A1035 or afs:AFR_42125 or pit:PIN17_A0110 or gav:C5O27_18825.
- ATP + Deoxycytidine <-> ADP + H+ + dCMP in the cytosol. ATP:deoxycitidine 5'-phosphotransferase (EC 2.7.1.145, 2.7.1.74), encoded by pit:PIN17_0289 or pit:PIN17_0290.

Subsystem: Pyrimidine metabolism